One subsystem of AGORA 1.03 Acinetobacter johnsonii SH046, a genome-scale metabolic model of Acinetobacter johnsonii SH046: 10 reactions and 11 genes.

1. acetyl-CoA C-acyltransferase (butanoyl-CoA) (r), EC 2.3.1.16, 2.3.1.9
   Acetyl-CoA + Butanoyl-CoA <=> 3-Oxohexanoyl-CoA + CoA  (cytosol)
   Genes: (g.2448.peg.42 or g.2448.peg.615 or g.2448.peg.588 or g.2448.peg.1794 or g.2448.peg.3230) or (g.2448.peg.615 or g.2448.peg.42 or g.2448.peg.3248 or g.2448.peg.2896 or g.2448.peg.3230 or g.2448.peg.588)

2. acetyl-CoA C-acyltransferase (hexanoyl-CoA) (r), EC 2.3.1.9
   Acetyl-CoA + Hexanoyl-CoA (n-C6:0CoA) <=> 3-Oxooctanoyl-CoA + CoA  (cytosol)
   Genes: g.2448.peg.3230 or g.2448.peg.1794 or g.2448.peg.588 or g.2448.peg.615 or g.2448.peg.42

3. acetyl-CoA C-acyltransferase (octanoyl-CoA) (r), EC 2.3.1.16, 2.3.1.9
   Acetyl-CoA + Octanoyl-CoA (n-C8:0CoA) <=> 3-Oxodecanoyl-CoA + CoA  (cytosol)
   Genes: g.2448.peg.42 or g.2448.peg.615 or g.2448.peg.1794 or g.2448.peg.3230 or g.2448.peg.588

4. acetyl-CoA C-acyltransferase (decanoyl-CoA) (r), EC 2.3.1.9
   Acetyl-CoA + Decanoyl-CoA (n-C10:0CoA) <=> 3-Oxododecanoyl-CoA + CoA  (cytosol)
   Genes: g.2448.peg.615 or g.2448.peg.42 or g.2448.peg.3230 or g.2448.peg.1794 or g.2448.peg.588

5. acetyl-CoA C-acyltransferase (dodecanoyl-CoA) (r), EC 2.3.1.16, 2.3.1.9
   Acetyl-CoA + Dodecanoyl-CoA (n-C12:0CoA) <=> 3-Oxotetradecanoyl-CoA + CoA  (cytosol)
   Genes: g.2448.peg.3230 or g.2448.peg.1794 or g.2448.peg.588 or g.2448.peg.615 or g.2448.peg.42

6. acetyl-CoA C-acyltransferase (tetradecanoyl-CoA) (r), EC 2.3.1.155, 2.3.1.16, 2.3.1.9
   Acetyl-CoA + Tetradecanoyl-CoA (n-C14:0CoA) <=> 3-oxopalmitoyl-CoA(4-) + CoA  (cytosol)
   Genes: g.2448.peg.3230 or g.2448.peg.1794 or g.2448.peg.588 or g.2448.peg.615 or g.2448.peg.42

7. Acetyl Coenzyme A Carboxylase, EC 6.4.1.2
   Acetyl-CoA + ATP + Bicarbonate => ADP + H+ + Malonyl-CoA + phosphate  (cytosol)
   Genes: 575586.4.peg.1533

8. Malonyl Coenzyme A-Acp Transacylase, EC 2.3.1.-, 2.3.1.0, 2.3.1.39
   acyl carrier protein + Malonyl-CoA <=> CoA + Malonyl-[acyl-carrier protein]  (cytosol)
   Genes: 575586.4.peg.1533

9. fatty-acyl-ACP hydrolase, EC 3.1.2.21
   H2O + Octanoyl-ACP (n-C8:0ACP) => acyl carrier protein + H+ + octanoate (n-C8:0)  (cytosol)
   Genes: g.2448.peg.3146 or g.2448.peg.2044

10. Acetyl Coenzyme A Acp Transacylase, EC 2.3.1.-, 2.3.1.179, 2.3.1.180
   acyl carrier protein + Acetyl-CoA <=> Acetyl-ACP + CoA  (cytosol)
   Genes: unknown gene and g.2448.peg.930

Genes: g.2448.peg.42, g.2448.peg.615, g.2448.peg.588, g.2448.peg.1794, g.2448.peg.3230, g.2448.peg.3248, g.2448.peg.2896, 575586.4.peg.1533, g.2448.peg.930, g.2448.peg.3146, g.2448.peg.2044

Subsystem: Fatty acid oxidation